One subsystem of 38323.36 (emmamglass/Bacterial_Pathogens_GENRE_Database), a genome-scale metabolic model of Bartonella henselae: 12 reactions and 15 genes.
The model file names no subsystems; reactions are grouped by the subsystem or pathway that their identifiers have in BiGG, VMH, KEGG or MetaCyc, so a group may be only a fragment of its pathway.
The model names genes by KEGG entries, such as bhe:BH16360. These are probably homologs, not this organism's own genes.

1. ATP:shikimate 3-phosphotransferase, EC 2.7.1.71
   Shikimate + ATP ⇌ 3-phosphoshikimate + ADP + H+  (cytosol)
   Genes: bhe:BH16360 or sesp:BN6_63310

2. 3-Phosphoshikimate 1-Carboxyvinyltransferase, EC 2.5.1.19
   Phosphoenolpyruvate + 3-phosphoshikimate → 5-O--1-Carboxyvinyl-3-phosphoshikimate + Phosphate  (cytosol)
   Genes: bhe:BH00950

3. Chorismate Synthase, EC 4.2.3.5
   5-O--1-Carboxyvinyl-3-phosphoshikimate → Phosphate + Chorismate  (cytosol)
   Genes: bhe:BH04320

4. Chorismate Mutase, EC 5.4.99.5
   Chorismate → Prephenate  (cytosol)
   Genes: bhn:PRJBM_01587

5. Prephenate Dehydratase, EC 4.2.1.51, 4.2.1.91
   Prephenate + H+ → Phenylpyruvate + H2O + CO2  (cytosol)
   Genes: bapi:BBC0122_001050 or pub:SAR11_1068 or bhe:BH02350

6. Prephenate Dehydrogenase, EC 1.3.1.12
   NAD + Prephenate → p-hydroxyphenylpyruvate + NADH + CO2  (cytosol)
   Genes: bhe:BH16210

7. Dahpsyn-Rxn.N, EC 2.5.1.54, 4.1.2.15
   D-Erythrose4-phosphate + H2O + Phosphoenolpyruvate → DAHP + Phosphate  (cytosol)
   Genes: bhe:BH06440

8. 3-Dehydroquinate-Synthase-Rxn.D, EC 4.2.3.4
   DAHP → Phosphate + 5-Dehydroquinate  (cytosol)
   Genes: bhe:BH16370

9. 3-DEHYDROQUINATE-DEHYDRATASE-RXN, EC 4.2.1.10
   5-Dehydroquinate ⇌ H2O + 3-Dehydroshikimate  (cytosol)
   Genes: bhe:BH01210

10. Shikimate 5-Dehydrogenase, EC 1.1.1.25, 1.1.1.282
   NADP + Shikimate ⇌ 3-Dehydroshikimate + NADPH + H+  (cytosol)
   Genes: ptp:RCA23_c30470 or tig:THII_0952 or bhe:BH00030

11. L-Arogenate hydro-lyase (decarboxylating), EC 4.2.1.51, 4.2.1.91
   Pretyrosine + H+ → L-Phenylalanine + H2O + CO2  (cytosol)
   Genes: bapi:BBC0122_001050 or pub:SAR11_1068 or bhe:BH02350

12. Arogenate dehydrogenase, EC 1.3.1.43, 1.3.1.79
   NAD + Pretyrosine → NADH + CO2 + L-Tyrosine  (cytosol)
   Genes: bhe:BH16210

Subsystem: Phenylalanine, tyrosine and tryptophan biosynthesis